# Cardiolipin Biosynthesis CL(20:4(5Z,8Z,11Z,14Z)/22:6(4Z,7Z,10Z,13Z,16Z,19Z)/22:5(7Z,10Z,13Z,16Z,19Z)/20:5(5Z,8Z,11Z,14Z,17Z)) (SMP0343953)

Organism: Mus musculus
Category: Metabolite Pathway / Metabolic

## Summary
Cardiolipin (CL) is an important component of the inner mitochondrial membrane where it constitutes about 20% of the total lipid composition. It is essential for the optimal function of numerous enzymes that are involved in mitochondrial energy metabolism (Wikipedia). Cardiolipin biosynthesis occurs mainly in the mitochondria, but there also exists an alternative synthesis route for CDP-diacylglycerol that takes place in the endoplasmic reticulum. This second route may supplement this pathway. All membrane-localized enzymes are coloured dark green in the image. First, dihydroxyacetone phosphate (or glycerone phosphate) from glycolysis is used by the cytosolic enzyme glycerol-3-phosphate dehydrogenase [NAD(+)] to synthesize sn-glycerol 3-phosphate. Second, the mitochondrial outer membrane enzyme glycerol-3-phosphate acyltransferase esterifies an acyl-group to the sn-1 position of sn-glycerol 3-phosphate to form 1-acyl-sn-glycerol 3-phosphate (lysophosphatidic acid or LPA). Third, the enzyme 1-acyl-sn-glycerol-3-phosphate acyltransferase converts LPA into phosphatidic acid (PA or 1,2-diacyl-sn-glycerol 3-phosphate) by esterifying an acyl-group to the sn-2 position of the glycerol backbone. PA is then transferred to the inner mitochondrial membrane to continue cardiolipin synthesis. Fourth, magnesium-dependent phosphatidate cytidylyltransferase catalyzes the conversion of PA into CDP-diacylglycerol. Fifth, CDP-diacylglycerol--glycerol-3-phosphate 3-phosphatidyltransferase synthesizes phosphatidylglycerophosphate (PGP). Sixth, phosphatidylglycerophosphatase and protein-tyrosine phosphatase dephosphorylates PGP to form phosphatidylglycerol (PG). Last, cardiolipin synthase catalyzes the synthesis of cardiolipin by transferring a phosphatidyl group from a second CDP-diacylglycerol to PG. It requires a divalent metal cation cofactor.

## Proteins
Glycerol-3-phosphate dehydrogenase [NAD(+)], cytoplasmic (Gpd1, P13707); Glycerol-3-phosphate dehydrogenase [NAD(+)], cytoplasmic (Gpd1, Q5DTS5); 1-Acyl-sn-glycerol-3-phosphate acyltransferase epsilon (Agpat5, Q9D1E8); 1-acyl-sn-glycerol-3-phosphate acyltransferase epsilon (Agpat5, Q8CGN6); Phosphatidate cytidylyltransferase 2 (Cds2, Q99L43); Phosphatidate cytidylyltransferase 2 (Cds2, Q6NSU1); CDP-diacylglycerol--glycerol-3-phosphate 3-phosphatidyltransferase, mitochondrial (Pgs1, Q8BHF7); CDP-diacylglycerol--glycerol-3-phosphate 3-phosphatidyltransferase, mitochondrial (Pgs1, Q8R4R7); Phosphatidylglycerophosphatase and protein-tyrosine phosphatase 1 (Ptpmt1, Q66GT5); Phosphatidylglycerophosphatase and protein-tyrosine phosphatase 1 (Ptpmt1, Q9D622); Glycerol-3-phosphate acyltransferase; Cardiolipin synthase

## Genes in the diagram
Gpam, Crls1

## Metabolites
Arachidonyl-CoA; CDP-DG(20:4(5Z,8Z,11Z,14Z)/22:6(4Z,7Z,10Z,13Z,16Z,19Z)); Coenzyme A; Cytidine monophosphate; Cytidine triphosphate; Dihydroxyacetone phosphate; Docosahexaenoyl-CoA; Glycerol 3-phosphate; Hydrogen Ion; LysoPA(20:4(5Z,8Z,11Z,14Z)/0:0); NAD; NADH; PA(20:4(5Z,8Z,11Z,14Z)/22:6(4Z,7Z,10Z,13Z,16Z,19Z)); PG(16:0/16:0); PGP(20:4(5Z,8Z,11Z,14Z)/22:6(4Z,7Z,10Z,13Z,16Z,19Z)); Phosphate; Pyrophosphate; Water

## Reactions among these elements
1. Dihydroxyacetone phosphate + NADH => Glycerol 3-phosphate + NAD; catalyst: Glycerol-3-phosphate dehydrogenase [NAD(+)], cytoplasmic (Gpd1)
2. Arachidonyl-CoA + Glycerol 3-phosphate => Coenzyme A + LysoPA(20:4(5Z,8Z,11Z,14Z)/0:0); catalyst: Glycerol-3-phosphate acyltransferase (Gpam)
3. LysoPA(20:4(5Z,8Z,11Z,14Z)/0:0) + Docosahexaenoyl-CoA => PA(20:4(5Z,8Z,11Z,14Z)/22:6(4Z,7Z,10Z,13Z,16Z,19Z)) + Coenzyme A; catalyst: 1-Acyl-sn-glycerol-3-phosphate acyltransferase epsilon (Agpat5)
4. Cytidine triphosphate + PA(20:4(5Z,8Z,11Z,14Z)/22:6(4Z,7Z,10Z,13Z,16Z,19Z)) => Pyrophosphate + CDP-DG(20:4(5Z,8Z,11Z,14Z)/22:6(4Z,7Z,10Z,13Z,16Z,19Z)); catalyst: Phosphatidate cytidylyltransferase 2 (Cds2)
5. CDP-DG(20:4(5Z,8Z,11Z,14Z)/22:6(4Z,7Z,10Z,13Z,16Z,19Z)) + Glycerol 3-phosphate => PGP(20:4(5Z,8Z,11Z,14Z)/22:6(4Z,7Z,10Z,13Z,16Z,19Z)) + Cytidine monophosphate; catalyst: CDP-diacylglycerol--glycerol-3-phosphate 3-phosphatidyltransferase, mitochondrial (Pgs1)

## References
PMID 3027100, PMID 3755721, PMID 3015943, PMID 1721057, PMID 16682971, PMID 16141072